Lactobacillus acidophilus 30SC (Tjmoutinho/Lactobacillus): Histidine metabolism
Organism: Lactobacillus acidophilus 30SC
5 reactions and 7 genes.
The model file names no subsystems; reactions are grouped by the subsystem or pathway that their identifiers have in BiGG, VMH, KEGG or MetaCyc, so a group may be only a fragment of its pathway.

1. beta-Alanyl-N(pai)-methyl-L-histidine hydrolase (rxn02353_c), EC 3.4.13.20, 3.4.13.5
   H2O + Anserine <=> beta-Alanine + 1-Methylhistidine  (cytosol)
   Genes: 891391_._3_._peg_._441

2. N-Formyl-L-aspartate amidohydrolase (rxn00376_c), EC 3.5.1.15, 3.5.1.8
   H2O + N-Formyl-L-aspartate <=> L-Aspartate + Formate  (cytosol)
   Genes: 891391_._3_._peg_._1558 or 891391_._3_._peg_._1559 or 891391_._3_._peg_._1708

3. N-Formimino-L-glutamate formiminohydrolase (rxn01639_c), EC 3.5.3.8
   L-Glutamate + Formamide => H2O + N-Formimino-L-glutamate  (cytosol)
   Genes: 891391_._3_._peg_._1656

4. 5-Formiminotetrahydrofolate:L-glutamate N-formiminotransferase (rxn01641_c), EC 2.1.2.5
   L-Glutamate + 5-Formiminotetrahydrofolate <=> Tetrahydrofolate + N-Formimino-L-glutamate  (cytosol)
   Genes: 891391_._3_._peg_._1451

5. L-histidine carboxy-lyase (histamine-forming) (rxn00866_c), EC 4.1.1.22, 4.1.1.28
   H+ + L-Histidine <=> CO2 + Histamine  (cytosol)
   Genes: 891391_._3_._peg_._1154